outputD (diCenzo-GC/Tn-Core): Lipopolysaccharide biosynthesis
Organism: an organism or community that the file does not name
18 reactions and 8 genes.
The model file names no subsystems; reactions are grouped by the subsystem or pathway that their identifiers have in BiGG, VMH, KEGG or MetaCyc, so a group may be only a fragment of its pathway.

- HMA + UDP-N-acetylglucosamine => ACP + UDP-3-O-(beta-hydroxymyristoyl)-N-acetylglucosamine in the cytosol. 3 Hydroxytetradecanoly acyl carrier protein UDP N acetyl (EC 2.3.1.129), encoded by smc02091.
- H2O + UDP-3-O-(beta-hydroxymyristoyl)-N-acetylglucosamine <=> Acetate + UDP-3-O-(beta-hydroxymyristoyl)-D-glucosamine in the cytosol. UDP-3-O-acetylglucosamine deacetylase (EC 3.5.1.108), encoded by smc01875.
- HMA + UDP-3-O-(beta-hydroxymyristoyl)-D-glucosamine => H+ + ACP + UDP-2,3-bis(3-hydroxytetradecanoyl)glucosamine in the cytosol. UDP-3-O-(3-hydroxymyristoyl)glucosamine acyltransferase (EC 2.3.1.191), encoded by smc02093.
- Lipid X + UDP-2,3-bis(3-hydroxytetradecanoyl)glucosamine <=> UDP + Lipid A disaccharide in the cytosol. UDP-2,3-bis(3-hydroxytetradecanoyl)-beta-D-glucosamine:2,3-bis-(3- (EC 2.4.1.182), encoded by smc02089.
- ATP + Lipid A disaccharide <=> ADP + Lipid IV(A) in the cytosol. ATP:2,3,2',3'-tetrakis(3-hydroxytetradecanoyl)-D-glucosaminyl-beta- (EC 2.7.1.130), encoded by smc00892.
- CMP-KDO + Lipid IV(A) => CMP + KDO-lipid IV(A) in the cytosol. 3-deoxy-D-manno-octulosonic acid transferase (EC 2.4.99.12), encoded by unknown gene.
- CMP-KDO + KDO-lipid IV(A) => CMP + kdo2-lipid iva in the cytosol. 3-deoxy-D-manno-octulosonic acid transferase (EC 2.4.99.13), encoded by unknown gene.
- Dodecanoyl-ACP + kdo2-lipid iva => ACP + Lauroyl-KDO2-lipid IV(A) in the cytosol. Endotoxin Synthesis (lauroyl transferase) (EC 2.3.1.-, 2.3.1.241), encoded by smc04268.
- Lauroyl-KDO2-lipid IV(A) + Myristoyl-ACP => ACP + kdo2-lipid a in the cytosol. Endotoxin Synthesis (myristoyl transferase) (EC 2.3.1.-), encoded by unknown gene.
- H2O + UDP-2,3-bis(3-hydroxytetradecanoyl)glucosamine => UMP + Lipid X in the cytosol. UDP-2,3-bis(3-hydroxytetradecanoyl)glucosamine diphosphatase (EC 3.6.1.54), encoded by unknown gene.
- H2O + Phosphoenolpyruvate + D-Arabinose5-phosphate => H+ + Phosphate + 3-Deoxy-D-manno-octulosonate8-phosphate in the cytosol. 2-Dehydro-3-deoxy-D-octonate-8-phosphate (EC 2.5.1.55, 4.1.2.16), encoded by smc01027.
- H2O + 3-Deoxy-D-manno-octulosonate8-phosphate => H+ + Phosphate + KDO in the cytosol. 3-Deoxy-D-manno-octulosonate-8-phosphate 8-phosphohydrolase (EC 3.1.3.45), encoded by unknown gene.
- CTP + KDO => PPi + CMP-KDO in the cytosol. CTP:3-deoxy-D-manno-octulosonate cytidylyltransferase (EC 2.7.7.38), encoded by smc02898.
- Sedoheptulose7-phosphate => D-Glycero-D-manno-heptose7-phosphate in the cytosol. sedoheptulose 7-phosphate isomerase (EC 5.3.1.28), encoded by unknown gene.
- ATP + D-Glycero-D-manno-heptose7-phosphate => ADP + D-Glycero-D-manno-heptose1-7-bisphosphate in the cytosol. D-glycero-D-manno-heptose 7-phosphate kinase (EC 2.7.1.167), encoded by unknown gene.
- H2O + D-Glycero-D-manno-heptose1-7-bisphosphate => H+ + Phosphate + D-Glycero-D-manno-heptose1-phosphate in the cytosol. D-glycero-D-manno-heptose 1,7-bisphosphate phosphatase (EC 3.1.3.82), encoded by unknown gene.
- ATP + D-Glycero-D-manno-heptose1-phosphate => PPi + ADP-D-glycero-D-manno-heptose in the cytosol. D-glycero-D-manno-hepose 1-phosphate adenyltransferase (EC 2.7.7.70), encoded by unknown gene.
- ADP-D-glycero-D-manno-heptose => ADP-L-glycero-D-manno-heptose in the cytosol. ADP-D-glycero-D-manno-heptose 6-epimerase (EC 5.1.3.20), encoded by unknown gene.